A KEGG organism pathway
Organism: Streptomyces pratensis (Prokaryotes > Bacteria > Actinomycetota > Streptomyces) (part 4 of 9)
Genes are placed on KEGG's reference pathway by orthology. The organism may not use every step.

## Reaction sequence 56 (genes listed for only part of it)
2) Pyruvate <=> Phosphoenolpyruvate. ATP + Pyruvate + H2O <=> AMP + Phosphoenolpyruvate + Orthophosphate (R00199, EC 2.7.9.2). Catalysed by pyruvate, water dikinase: Sfla_6439. Alternatively: ATP + Pyruvate + Orthophosphate <=> AMP + Phosphoenolpyruvate + Diphosphate (R00206, EC 2.7.9.1). Catalysed by pyruvate, orthophosphate dikinase: Sfla_4363.
3) Phosphoenolpyruvate <=> Oxaloacetate. Orthophosphate + Oxaloacetate <=> H2O + Phosphoenolpyruvate + CO2 (R00345, EC 4.1.1.31). Catalysed by phosphoenolpyruvate carboxylase: Sfla_3770.
4) Oxaloacetate <=> (S)-Malate. Reaction R00342 (Sfla_2410), as in step 10 of reaction sequence 2.
5) (S)-Malate <=> Fumarate. Reaction R01082 (Sfla_2224, Sfla_2225), as in step 9 of reaction sequence 2.
6) Fumarate <=> Succinate. Reaction R02164 (Sfla_0416, Sfla_2392, Sfla_0415, Sfla_2393, Sfla_0417, Sfla_2390, Sfla_2391), as in step 8 of reaction sequence 2.
7) Succinate <=> Succinyl-CoA. Reaction R00405 (Sfla_2421, Sfla_2422), as in step 7 of reaction sequence 2.
8) Succinyl-CoA <=> 2-Oxoglutarate. Reaction R01197 (Sfla_2592, Sfla_2593), as in the alternative to steps 4-5 of reaction sequence 2.
9) 2-Oxoglutarate <=> Isocitrate. Reaction R00267 (Sfla_0943), as in step 3 of reaction sequence 2.
10) Isocitrate <=> cis-Aconitate. Reaction R01900 (Sfla_1251), as in step 2 of reaction sequence 2.
11) cis-Aconitate <=> Citrate. Reaction R01325 (Sfla_1251), as in step 2 of reaction sequence 2.
12) Citrate <=> (3S)-Citryl-CoA. Reaction R01322. No gene is listed for this step.
13) (3S)-Citryl-CoA <=> Oxaloacetate + Acetyl-CoA. Reaction R00354. No gene is listed for this step.

## Reaction sequence 57 (genes listed for only part of it)
1) Uroporphyrinogen III <=> Precorrin 2. Reaction R03194 (Sfla_5282, Sfla_3551), as in step 6 of reaction sequence 19.
2) Precorrin 2 <=> Sirohydrochlorin. Reaction R03947 (Sfla_5282), as in step 7 of reaction sequence 19.
3) Sirohydrochlorin <=> Cobalt-sirohydrochlorin. Sirohydrochlorin + Cobalt ion <=> Cobalt-sirohydrochlorin + 2 H+ (R05807, EC 4.99.1.3). Catalysed by sirohydrochlorin cobaltochelatase: Sfla_4855.
4) Cobalt-sirohydrochlorin <=> Cobalt-factor III. Cobalt-sirohydrochlorin + S-Adenosyl-L-methionine <=> Cobalt-factor III + S-Adenosyl-L-homocysteine (R05808, EC 2.1.1.151). Catalysed by precorrin-2 C20-methyltransferase / precorrin-3B C17-methyltransferase: Sfla_3031.
5) Cobalt-factor III <=> Cobalt-precorrin 4. Reaction R11580. No gene is listed for this step.
6) Cobalt-precorrin 4 <=> Cobalt-precorrin 5A. Cobalt-precorrin 4 + S-Adenosyl-L-methionine <=> Cobalt-precorrin 5A + S-Adenosyl-L-homocysteine (R05810, EC 2.1.1.271). Catalysed by precorrin-4/cobalt-precorrin-4 C11-methyltransferase: Sfla_3035.
7) Cobalt-precorrin 5A <=> Cobalt-precorrin 5B. Reaction R07772. No gene is listed for this step.
8) Cobalt-precorrin 5B <=> Cobalt-precorrin 6. Cobalt-precorrin 5B + S-Adenosyl-L-methionine <=> Cobalt-precorrin 6 + S-Adenosyl-L-homocysteine (R07773, EC 2.1.1.195). Catalysed by cobalt-precorrin-5B (C1)-methyltransferase: Sfla_3034.
9) Cobalt-precorrin 6 <=> Cobalt-dihydro-precorrin 6. Cobalt-precorrin 6 + NADH + H+ <=> Cobalt-dihydro-precorrin 6 + NAD+ (R05812, EC 1.3.1.106). Catalysed by precorrin-6A/cobalt-precorrin-6A reductase: Sfla_3033.
10) Cobalt-dihydro-precorrin 6 <=> Cobalt-precorrin 7. Cobalt-dihydro-precorrin 6 + S-Adenosyl-L-methionine <=> Cobalt-precorrin 7 + S-Adenosyl-L-homocysteine + CO2 (R07774, EC 2.1.1.196). Catalysed by precorrin-6B C5,15-methyltransferase / cobalt-precorrin-6B C5,C15-methyltransferase: Sfla_3036, Sfla_5280.
11) Cobalt-precorrin 7 <=> Cobalt-precorrin 8. Cobalt-precorrin 7 + S-Adenosyl-L-methionine <=> Cobalt-precorrin 8 + S-Adenosyl-L-homocysteine (R07775, EC 2.1.1.289). Catalysed by precorrin-6B C5,15-methyltransferase / cobalt-precorrin-6B C5,C15-methyltransferase: Sfla_3036, Sfla_5280.
12) Cobalt-precorrin 8 <=> Cobyrinate (R05814, EC 5.4.99.60). Catalysed by precorrin-8X/cobalt-precorrin-8 methylmutase: Sfla_3030.
13) Cobyrinate <=> Cob(II)yrinate a,c diamide. Cobyrinate + 2 L-Glutamine + 2 ATP + 2 H2O <=> Cob(II)yrinate a,c diamide + 2 L-Glutamate + 2 ADP + 2 Orthophosphate (R05815, EC 6.3.5.11). Catalysed by cobyrinic acid a,c-diamide synthase: Sfla_4964.

## Reaction sequence 58 (genes listed for only part of it)
1) GTP <=> Formamidopyrimidine nucleoside triphosphate. GTP + H2O <=> Formamidopyrimidine nucleoside triphosphate (R00428, EC 3.5.4.16). Catalysed by GTP cyclohydrolase IA: Sfla_3466.
2) Formamidopyrimidine nucleoside triphosphate <=> 2,5-Diaminopyrimidine nucleoside triphosphate. Formamidopyrimidine nucleoside triphosphate + H2O <=> 2,5-Diaminopyrimidine nucleoside triphosphate + Formate (R05046, EC 3.5.4.16). Catalysed by GTP cyclohydrolase IA: Sfla_3466.
3) 2,5-Diaminopyrimidine nucleoside triphosphate <=> 2,5-Diamino-6-(5'-triphosphoryl-3',4'-trihydroxy-2'-oxopentyl)-amino-4-oxopyrimidine (R05048, EC 3.5.4.16). Catalysed by GTP cyclohydrolase IA: Sfla_3466.
4) 2,5-Diamino-6-(5'-triphosphoryl-3',4'-trihydroxy-2'-oxopentyl)-amino-4-oxopyrimidine <=> 7,8-Dihydroneopterin 3'-triphosphate. 7,8-Dihydroneopterin 3'-triphosphate + H2O <=> 2,5-Diamino-6-(5'-triphosphoryl-3',4'-trihydroxy-2'-oxopentyl)-amino-4-oxopyrimidine (R04639, EC 3.5.4.16). Catalysed by GTP cyclohydrolase IA: Sfla_3466.
5) 7,8-Dihydroneopterin 3'-triphosphate <=> Dihydroneopterin phosphate. Reaction R04638. No gene is listed for this step.
6) Dihydroneopterin phosphate <=> 7,8-Dihydroneopterin. Reaction R04621. No gene is listed for this step.
  Alternative to steps 5-6: 7,8-Dihydroneopterin 3'-triphosphate <=> 7,8-Dihydroneopterin. 7,8-Dihydroneopterin 3'-triphosphate + 3 H2O <=> 7,8-Dihydroneopterin + 3 Orthophosphate (R04620, EC 3.1.3.1). Catalysed by alkaline phosphatase D: Sfla_4547, Sfla_4752, Sfla_5100, Sfla_5555.
7) 7,8-Dihydroneopterin <=> 6-(Hydroxymethyl)-7,8-dihydropterin. 7,8-Dihydroneopterin <=> Glycolaldehyde + 6-(Hydroxymethyl)-7,8-dihydropterin (R03504, EC 4.1.2.25). Catalysed by 7,8-dihydroneopterin aldolase/epimerase/oxygenase: Sfla_3470.
8) 6-(Hydroxymethyl)-7,8-dihydropterin <=> 6-Hydroxymethyl-7,8-dihydropterin diphosphate. ATP + 6-(Hydroxymethyl)-7,8-dihydropterin <=> AMP + 6-Hydroxymethyl-7,8-dihydropterin diphosphate (R03503, EC 2.7.6.3). Catalysed by 2-amino-4-hydroxy-6-hydroxymethyldihydropteridine diphosphokinase: Sfla_3469.
9) From the product of step 7: 6-(Hydroxymethyl)-7,8-dihydropterin <=> Dihydropteroate. 6-(Hydroxymethyl)-7,8-dihydropterin + 4-Aminobenzoate <=> Dihydropteroate + H2O (R03066, EC 2.5.1.15). Catalysed by dihydropteroate synthase: Sfla_2155, Sfla_3472.
10) From the product of step 8: 6-Hydroxymethyl-7,8-dihydropterin diphosphate <=> Dihydropteroate. 6-Hydroxymethyl-7,8-dihydropterin diphosphate + 4-Aminobenzoate <=> Diphosphate + Dihydropteroate (R03067, EC 2.5.1.15). Catalysed by dihydropteroate synthase: Sfla_2155, Sfla_3472.
11) Dihydropteroate <=> Dihydrofolate. ATP + Dihydropteroate + L-Glutamate <=> ADP + Orthophosphate + Dihydrofolate (R02237, EC 6.3.2.12, 6.3.2.17). Catalysed by dihydrofolate synthase / folylpolyglutamate synthase: Sfla_4269.
12) Dihydrofolate <=> Tetrahydrofolate. Reaction R00936 or R00939. No gene is listed for this step.

## Reaction sequence 59 (genes listed for only part of it)
1) Uroporphyrinogen III <=> Precorrin 2. Reaction R03194 (Sfla_5282, Sfla_3551), as in step 6 of reaction sequence 19.
2) Precorrin 2 <=> Precorrin 3A. S-Adenosyl-L-methionine + Precorrin 2 <=> S-Adenosyl-L-homocysteine + Precorrin 3A + H+ (R03948, EC 2.1.1.130). Catalysed by precorrin-2 C20-methyltransferase / precorrin-3B C17-methyltransferase: Sfla_3031.
3) Precorrin 3A <=> Precorrin 3B. Precorrin 3A + Oxygen + NADH + H+ <=> Precorrin 3B + NAD+ + H2O (R05217, EC 1.14.13.83). Catalysed by precorrin-3B synthase: Sfla_3029.
4) Precorrin 3B <=> Precorrin 4. S-Adenosyl-L-methionine + Precorrin 3B <=> S-Adenosyl-L-homocysteine + Precorrin 4 (R05180, EC 2.1.1.131). Catalysed by precorrin-2 C20-methyltransferase / precorrin-3B C17-methyltransferase: Sfla_3031.
5) Precorrin 4 <=> Precorrin 5. S-Adenosyl-L-methionine + Precorrin 4 <=> S-Adenosyl-L-homocysteine + Precorrin 5 (R05181, EC 2.1.1.133). Catalysed by precorrin-4/cobalt-precorrin-4 C11-methyltransferase: Sfla_3035.
6) Precorrin 5 <=> Precorrin 6X. Reaction R05219. No gene is listed for this step.
7) Precorrin 6X <=> Precorrin 6Y. Precorrin 6Y + NADP+ <=> Precorrin 6X + NADPH + H+ (R05150, EC 1.3.1.54). Catalysed by precorrin-6A/cobalt-precorrin-6A reductase: Sfla_3033.
8) Precorrin 6Y <=> Precorrin 8X. 2 S-Adenosyl-L-methionine + Precorrin 6Y <=> 2 S-Adenosyl-L-homocysteine + Precorrin 8X + CO2 (R05149, EC 2.1.1.132). Catalysed by precorrin-6B C5,15-methyltransferase / cobalt-precorrin-6B C5,C15-methyltransferase: Sfla_3036, Sfla_5280.
9) Precorrin 8X <=> Hydrogenobyrinate (R05177, EC 5.4.99.61). Catalysed by precorrin-8X/cobalt-precorrin-8 methylmutase: Sfla_3030.
10) Hydrogenobyrinate <=> Hydrogenobyrinate a,c diamide. Hydrogenobyrinate + 2 L-Glutamine + 2 ATP + 2 H2O <=> Hydrogenobyrinate a,c diamide + 2 Orthophosphate + 2 L-Glutamate + 2 ADP (R05224, EC 6.3.5.9). Catalysed by cobyrinic acid a,c-diamide synthase: Sfla_4964.
11) Hydrogenobyrinate a,c diamide <=> Cob(II)yrinate a,c diamide. Hydrogenobyrinate a,c diamide + Cobalt ion + ATP + H2O <=> Cob(II)yrinate a,c diamide + Orthophosphate + ADP + H+ (R05227, EC 6.6.1.2). Catalysed by cobaltochelatase CobN: Sfla_3028.

## Reaction sequence 60 (genes listed for only part of it)
1) L-Lysine <=> 5-Aminopentanamide. L-Lysine + Oxygen <=> 5-Aminopentanamide + CO2 + H2O (R00449, EC 1.13.12.2). Catalysed by lysine 2-monooxygenase: Sfla_5404.
2) 5-Aminopentanamide <=> 5-Aminopentanoate. 5-Aminopentanamide + H2O <=> 5-Aminopentanoate + Ammonia (R02273, EC 3.5.1.30). Catalysed by 5-aminopentanamidase: Sfla_5403.
3) 5-Aminopentanoate <=> 5-Oxopentanoate. 5-Aminopentanoate + 2-Oxoglutarate <=> 5-Oxopentanoate + L-Glutamate (R02274, EC 2.6.1.48). Catalysed by 4-aminobutyrate aminotransferase / (S)-3-amino-2-methylpropionate transaminase / 5-aminovalerate transaminase: Sfla_1661.
4) 5-Oxopentanoate <=> Glutarate. 5-Oxopentanoate + NAD+ + H2O <=> Glutarate + NADH + H+ (R02401, EC 1.2.1.20). Catalysed by succinate-semialdehyde dehydrogenase / glutarate-semialdehyde dehydrogenase: Sfla_2447, Sfla_5995.
5) Glutarate + 2-Oxoglutarate <=> (S)-2-Hydroxyglutarate + Succinate. Reaction R12216. No gene is listed for this step.
6) (S)-2-Hydroxyglutarate <=> 2-Oxoglutarate. (S)-2-Hydroxyglutarate + Quinone <=> 2-Oxoglutarate + Hydroquinone (R12217, EC 1.1.5.13). Catalysed by (S)-2-hydroxyglutarate dehydrogenase: Sfla_2946.
7) From the product of step 4: Glutarate <=> Glutaryl-CoA. Reaction R13035. No gene is listed for this step.
8) Glutaryl-CoA <=> Crotonoyl-CoA. Glutaryl-CoA + Electron-transferring flavoprotein <=> Crotonoyl-CoA + Reduced electron-transferring flavoprotein + CO2 (R02488, EC 1.3.8.6). Catalysed by glutaryl-CoA dehydrogenase: Sfla_5072.
9) Crotonoyl-CoA <=> (S)-3-Hydroxybutanoyl-CoA. Reaction R03026 (Sfla_0227, Sfla_1880, Sfla_2681, Sfla_0678), as in step 26 of reaction sequence 1.
10) (S)-3-Hydroxybutanoyl-CoA <=> Acetoacetyl-CoA. Reaction R01975 (Sfla_0678), as in step 27 of reaction sequence 1.
11) Acetoacetyl-CoA <=> Acetyl-CoA. Reaction R00238 (Sfla_0679, Sfla_1129, Sfla_1930, Sfla_3617, Sfla_3823, Sfla_1217), as in step 28 of reaction sequence 1.

## Reaction sequence 61 (genes listed for only part of it)
1) Oxaloacetate + Acetyl-CoA <=> Citrate. Reaction R00351 (Sfla_1527, Sfla_1528, Sfla_2673, Sfla_4177), as in step 1 of reaction sequence 2.
2) Citrate <=> cis-Aconitate. Reaction R01325 (Sfla_1251), as in step 2 of reaction sequence 2.
3) cis-Aconitate <=> Isocitrate. Reaction R01900 (Sfla_1251), as in step 2 of reaction sequence 2.
4) Isocitrate <=> Oxalosuccinate. Reaction R01899 (Sfla_0943), as in step 3 of reaction sequence 2.
5) Oxalosuccinate <=> 2-Oxoglutarate. Reaction R00268 (Sfla_0943), as in step 3 of reaction sequence 2.
6) 2-Oxoglutarate <=> L-Glutamate. L-Glutamate + NADP+ + H2O <=> 2-Oxoglutarate + Ammonia + NADPH + H+ (R00248, EC 1.4.1.13, 1.4.1.3, 1.4.1.4). Catalysed by glutamate dehydrogenase (NAD(P)+): Sfla_0626; glutamate dehydrogenase (NADP+): Sfla_2319; glutamate synthase (NADPH) large chain: Sfla_4802; glutamate synthase (NADPH) small chain: Sfla_4803.
7) L-Glutamate <=> L-threo-3-Methylaspartate. L-threo-3-Methylaspartate <=> L-Glutamate (R00262, EC 5.4.99.1). Catalysed by methylaspartate mutase sigma subunit: Sfla_0986; methylaspartate mutase epsilon subunit: Sfla_0985.
8) L-threo-3-Methylaspartate <=> Mesaconate. Reaction R03696. No gene is listed for this step.
9) Mesaconate <=> 2-Methylfumaryl-CoA. Reaction R10904. No gene is listed for this step.
10) 2-Methylfumaryl-CoA <=> L-erythro-3-Methylmalyl-CoA. Reaction R05076. No gene is listed for this step.
11) L-erythro-3-Methylmalyl-CoA <=> Glyoxylate. Reaction R00934. No gene is listed for this step.
12) Glyoxylate + Acetyl-CoA <=> L-Malyl-CoA. Reaction R00473. No gene is listed for this step.
13) L-Malyl-CoA <=> (S)-Malate. Reaction R10612. No gene is listed for this step.
14) (S)-Malate <=> Oxaloacetate. Reaction R00342 (Sfla_2410), as in step 10 of reaction sequence 2.

## Reaction sequence 62 (genes listed for only part of it)
1) Phenylacetic acid <=> Phenylacetyl-CoA. ATP + Phenylacetic acid + CoA <=> AMP + Diphosphate + Phenylacetyl-CoA (R02539, EC 6.2.1.30). Catalysed by phenylacetate-CoA ligase: Sfla_6014.
2) Phenylacetyl-CoA <=> 2-(1,2-Epoxy-1,2-dihydrophenyl)acetyl-CoA. Phenylacetyl-CoA + Oxygen + NADPH + H+ <=> 2-(1,2-Epoxy-1,2-dihydrophenyl)acetyl-CoA + H2O + NADP+ (R09838, EC 1.14.13.149). Catalysed by ring-1,2-phenylacetyl-CoA epoxidase subunit PaaA: Sfla_3218; ring-1,2-phenylacetyl-CoA epoxidase subunit PaaB: Sfla_3217; ring-1,2-phenylacetyl-CoA epoxidase subunit PaaC: Sfla_3216; ring-1,2-phenylacetyl-CoA epoxidase subunit PaaD: Sfla_3215; ring-1,2-phenylacetyl-CoA epoxidase subunit PaaE: Sfla_3214.
3) 2-(1,2-Epoxy-1,2-dihydrophenyl)acetyl-CoA <=> 2-Oxepin-2(3H)-ylideneacetyl-CoA (R09837, EC 5.3.3.18). Catalysed by 2-(1,2-epoxy-1,2-dihydrophenyl)acetyl-CoA isomerase: Sfla_2152.
4) 2-Oxepin-2(3H)-ylideneacetyl-CoA <=> 3-Oxo-5,6-dehydrosuberyl-CoA semialdehyde. Reaction R09836. No gene is listed for this step.
5) 3-Oxo-5,6-dehydrosuberyl-CoA semialdehyde <=> 3-Oxo-5,6-dehydrosuberyl-CoA. Reaction R09820. No gene is listed for this step.
6) 3-Oxo-5,6-dehydrosuberyl-CoA <=> 5-Carboxy-2-pentenoyl-CoA. 3-Oxo-5,6-dehydrosuberyl-CoA + CoA <=> 5-Carboxy-2-pentenoyl-CoA + Acetyl-CoA (R09839, EC 2.3.1.223). Catalysed by 2-(1,2-epoxy-1,2-dihydrophenyl)acetyl-CoA isomerase: Sfla_2152.
7) 5-Carboxy-2-pentenoyl-CoA <=> (3S)-3-Hydroxyadipyl-CoA. 5-Carboxy-2-pentenoyl-CoA + H2O <=> (3S)-3-Hydroxyadipyl-CoA (R06942, EC 4.2.1.17). Catalysed by enoyl-CoA hydratase: Sfla_0227, Sfla_1880, Sfla_2681; 3-hydroxyacyl-CoA dehydrogenase / enoyl-CoA hydratase / 3-hydroxybutyryl-CoA epimerase: Sfla_0678.
8) (3S)-3-Hydroxyadipyl-CoA <=> 3-Oxoadipyl-CoA. (3S)-3-Hydroxyadipyl-CoA + NAD+ <=> 3-Oxoadipyl-CoA + NADH + H+ (R06941, EC 1.1.1.157, 1.1.1.35). Catalysed by 3-hydroxybutyryl-CoA dehydrogenase: Sfla_0901, Sfla_1133, Sfla_1944, Sfla_5247; 3-hydroxyacyl-CoA dehydrogenase / enoyl-CoA hydratase / 3-hydroxybutyryl-CoA epimerase: Sfla_0678.
9) 3-Oxoadipyl-CoA <=> Succinyl-CoA. Succinyl-CoA + Acetyl-CoA <=> CoA + 3-Oxoadipyl-CoA (R00829, EC 2.3.1.16). Catalysed by acetyl-CoA acyltransferase: Sfla_1217.

## Reaction sequence 63 (genes listed for only part of it)
1) Phosphoenolpyruvate + D-Erythrose 4-phosphate <=> 2-Dehydro-3-deoxy-D-arabino-heptonate 7-phosphate. Phosphoenolpyruvate + D-Erythrose 4-phosphate + H2O <=> 2-Dehydro-3-deoxy-D-arabino-heptonate 7-phosphate + Orthophosphate (R01826, EC 2.5.1.54). Catalysed by 3-deoxy-7-phosphoheptulonate synthase: Sfla_4701.
2) 2-Dehydro-3-deoxy-D-arabino-heptonate 7-phosphate <=> 3-Dehydroquinate. 2-Dehydro-3-deoxy-D-arabino-heptonate 7-phosphate <=> 3-Dehydroquinate + Orthophosphate (R03083, EC 4.2.3.4). Catalysed by shikimate kinase / 3-dehydroquinate synthase: Sfla_5369.
3) 3-Dehydroquinate <=> 3-Dehydroshikimate. 3-Dehydroquinate <=> 3-Dehydroshikimate + H2O (R03084, EC 4.2.1.10). Catalysed by 3-dehydroquinate dehydratase II: Sfla_5370.
4) 3-Dehydroshikimate <=> Shikimate. Reaction R02413. No gene is listed for this step.
5) Shikimate <=> Shikimate 3-phosphate. ATP + Shikimate <=> ADP + Shikimate 3-phosphate (R02412, EC 2.7.1.71). Catalysed by shikimate kinase / 3-dehydroquinate synthase: Sfla_5369.
6) Shikimate 3-phosphate <=> 5-O-(1-Carboxyvinyl)-3-phosphoshikimate. Phosphoenolpyruvate + Shikimate 3-phosphate <=> Orthophosphate + 5-O-(1-Carboxyvinyl)-3-phosphoshikimate (R03460, EC 2.5.1.19). Catalysed by 3-phosphoshikimate 1-carboxyvinyltransferase: Sfla_1654, Sfla_2076.
7) 5-O-(1-Carboxyvinyl)-3-phosphoshikimate <=> Chorismate. 5-O-(1-Carboxyvinyl)-3-phosphoshikimate <=> Chorismate + Orthophosphate (R01714, EC 4.2.3.5). Catalysed by chorismate synthase: Sfla_5368.

## Reaction sequence 64
1) Chorismate <=> Anthranilate. Chorismate + Ammonia <=> Anthranilate + Pyruvate + H2O (R00985, EC 4.1.3.27). Catalysed by anthranilate synthase component I: Sfla_4785. Alternatively: Chorismate + L-Glutamine <=> Anthranilate + Pyruvate + L-Glutamate (R00986, EC 4.1.3.27). Catalysed by anthranilate synthase component I: Sfla_4785.
2) Anthranilate <=> N-(5-Phospho-D-ribosyl)anthranilate. N-(5-Phospho-D-ribosyl)anthranilate + Diphosphate <=> Anthranilate + 5-Phospho-alpha-D-ribose 1-diphosphate (R01073, EC 2.4.2.18). Catalysed by anthranilate phosphoribosyltransferase: Sfla_4676.
3) N-(5-Phospho-D-ribosyl)anthranilate <=> 1-(2-Carboxyphenylamino)-1-deoxy-D-ribulose 5-phosphate (R03509, EC 5.3.1.24). Catalysed by phosphoribosyl isomerase A: Sfla_4773.
4) 1-(2-Carboxyphenylamino)-1-deoxy-D-ribulose 5-phosphate <=> Indoleglycerol phosphate. 1-(2-Carboxyphenylamino)-1-deoxy-D-ribulose 5-phosphate <=> Indoleglycerol phosphate + CO2 + H2O (R03508, EC 4.1.1.48). Catalysed by indole-3-glycerol phosphate synthase: Sfla_4789.
5) Indoleglycerol phosphate <=> L-Tryptophan. L-Serine + Indoleglycerol phosphate <=> L-Tryptophan + D-Glyceraldehyde 3-phosphate + H2O (R02722, EC 4.2.1.20). Catalysed by tryptophan synthase alpha chain: Sfla_4791; tryptophan synthase beta chain: Sfla_4790.

## Reaction sequence 65
1) L-Glutamine <=> Carbamoyl phosphate. Reaction R00575 (Sfla_5381, Sfla_5380), as in step 2 of reaction sequence 28.
2) Carbamoyl phosphate <=> N-Carbamoyl-L-aspartate. Carbamoyl phosphate + L-Aspartate <=> Orthophosphate + N-Carbamoyl-L-aspartate (R01397, EC 2.1.3.2). Catalysed by aspartate carbamoyltransferase catalytic subunit: Sfla_5377.
3) N-Carbamoyl-L-aspartate <=> (S)-Dihydroorotate. (S)-Dihydroorotate + H2O <=> N-Carbamoyl-L-aspartate (R01993, EC 3.5.2.3). Catalysed by dihydroorotase: Sfla_5378, Sfla_6191.
4) (S)-Dihydroorotate <=> Orotate. (S)-Dihydroorotate + Quinone <=> Orotate + Hydroquinone (R01868, EC 1.3.5.2). Catalysed by dihydroorotate dehydrogenase: Sfla_5382.
5) Orotate + 5-Phospho-alpha-D-ribose 1-diphosphate <=> Orotidine 5'-phosphate. Orotidine 5'-phosphate + Diphosphate <=> Orotate + 5-Phospho-alpha-D-ribose 1-diphosphate (R01870, EC 2.4.2.10). Catalysed by orotate phosphoribosyltransferase: Sfla_3349.
6) Orotidine 5'-phosphate <=> UMP. Orotidine 5'-phosphate <=> UMP + CO2 (R00965, EC 4.1.1.23). Catalysed by orotidine-5'-phosphate decarboxylase: Sfla_5383.

## Reaction sequence 66
1) 5-Amino-6-(1-D-ribitylamino)uracil <=> 5-Amino-5-(4-hydroxybenzyl)-6-(D-ribitylimino)-5,6-dihydrouracil. 5-Amino-6-(1-D-ribitylamino)uracil + L-Tyrosine + S-Adenosyl-L-methionine <=> 5-Amino-5-(4-hydroxybenzyl)-6-(D-ribitylimino)-5,6-dihydrouracil + Iminoglycine + L-Methionine + 5'-Deoxyadenosine (R12161, EC 2.5.1.147). Catalysed by FO synthase: Sfla_3633.
2) 5-Amino-5-(4-hydroxybenzyl)-6-(D-ribitylimino)-5,6-dihydrouracil <=> 7,8-Didemethyl-8-hydroxy-5-deazariboflavin. 5-Amino-5-(4-hydroxybenzyl)-6-(D-ribitylimino)-5,6-dihydrouracil + S-Adenosyl-L-methionine <=> 7,8-Didemethyl-8-hydroxy-5-deazariboflavin + Ammonia + L-Methionine + 5'-Deoxyadenosine (R12162, EC 4.3.1.32). Catalysed by FO synthase: Sfla_3633.
3) New starting compound: (2S)-2-Phospholactate <=> (2S)-Lactyl-2-diphospho-5'-guanosine. (2S)-2-Phospholactate + GTP <=> (2S)-Lactyl-2-diphospho-5'-guanosine + Diphosphate (R09397, EC 2.7.7.68). Catalysed by 2-phospho-L-lactate/phosphoenolpyruvate guanylyltransferase: Sfla_1744.
4) (2S)-Lactyl-2-diphospho-5'-guanosine + 7,8-Didemethyl-8-hydroxy-5-deazariboflavin <=> Coenzyme F420-0. 7,8-Didemethyl-8-hydroxy-5-deazariboflavin + (2S)-Lactyl-2-diphospho-5'-guanosine <=> Coenzyme F420-0 + GMP (R09398, EC 2.7.8.28). Catalysed by LPPG:FO 2-phospho-L-lactate transferase: Sfla_3871.
5) Coenzyme F420-0 <=> Coenzyme F420-1. Coenzyme F420-0 + GTP + L-Glutamate <=> Coenzyme F420-1 + GDP + Orthophosphate (R09399, EC 6.3.2.31). Catalysed by dehydro coenzyme F420 reductase / coenzyme F420-0:L-glutamate ligase / coenzyme F420-1:gamma-L-glutamate ligase: Sfla_3870.
6) Coenzyme F420-1 <=> Coenzyme F420. Coenzyme F420-1 + GTP + L-Glutamate <=> Coenzyme F420 + GDP + Orthophosphate (R09400, EC 6.3.2.34). Catalysed by dehydro coenzyme F420 reductase / coenzyme F420-0:L-glutamate ligase / coenzyme F420-1:gamma-L-glutamate ligase: Sfla_3870.

## Reaction sequence 67 (genes listed for only part of it)
1) L-Tryptophan <=> L-Formylkynurenine. L-Tryptophan + Oxygen <=> L-Formylkynurenine (R00678, EC 1.13.11.11). Catalysed by tryptophan 2,3-dioxygenase: Sfla_3354.
2) L-Formylkynurenine <=> L-Kynurenine. Reaction R01959. No gene is listed for this step.
3) L-Kynurenine <=> 3-Hydroxy-L-kynurenine. Reaction R01960. No gene is listed for this step.
4) 3-Hydroxy-L-kynurenine <=> 3-Hydroxyanthranilate. 3-Hydroxy-L-kynurenine + H2O <=> 3-Hydroxyanthranilate + L-Alanine (R02668, EC 3.7.1.3). Catalysed by kynureninase: Sfla_3355.
5) 3-Hydroxyanthranilate <=> 2-Amino-3-carboxymuconate semialdehyde. Reaction R02665. No gene is listed for this step.
6) 2-Amino-3-carboxymuconate semialdehyde <=> Quinolinate. Quinolinate + H2O <=> 2-Amino-3-carboxymuconate semialdehyde (R04293). Non-enzymatic.
7) Quinolinate <=> Nicotinate D-ribonucleotide. Reaction R03348 (Sfla_3487), as in step 3 of reaction sequence 21.
8) Nicotinate D-ribonucleotide <=> Deamino-NAD+. Reaction R03005 (Sfla_4307, Sfla_5054), as in step 4 of reaction sequence 21.
9) Deamino-NAD+ <=> NAD+. Reaction R00189 (Sfla_2725), as in step 5 of reaction sequence 21. Alternatively: Reaction R00257 (Sfla_4586), as in step 5 of reaction sequence 21.

## Reaction sequence 68 (genes listed for only part of it)
1) Sulfur-carrier protein <=> Adenylyl-[sulfur-carrier protein]. Reaction R07459. No gene is listed for this step.
2) Adenylyl-[sulfur-carrier protein] <=> Thiocarboxy-[sulfur-carrier protein]. Reaction R07461. No gene is listed for this step.
3) New starting compound: Glycine <=> Iminoglycine. Glycine + Oxygen <=> Iminoglycine + Hydrogen peroxide (R07463, EC 1.4.3.19). Catalysed by glycine oxidase: Sfla_4709.
4) 1-Deoxy-D-xylulose 5-phosphate + Iminoglycine + Thiocarboxy-[sulfur-carrier protein] <=> 2-[(2R,5Z)-2-Carboxy-4-methylthiazol-5(2H)-ylidene]ethyl phosphate. 1-Deoxy-D-xylulose 5-phosphate + Iminoglycine + Thiocarboxy-[sulfur-carrier protein] <=> 2-[(2R,5Z)-2-Carboxy-4-methylthiazol-5(2H)-ylidene]ethyl phosphate + Sulfur-carrier protein + 2 H2O (R10247, EC 2.8.1.10). Catalysed by thiazole synthase: Sfla_4707.
5) 2-[(2R,5Z)-2-Carboxy-4-methylthiazol-5(2H)-ylidene]ethyl phosphate <=> 2-(2-Carboxy-4-methylthiazol-5-yl)ethyl phosphate. Reaction R09977. No gene is listed for this step.
6) New starting compound: Aminoimidazole ribotide <=> 4-Amino-2-methyl-5-(phosphooxymethyl)pyrimidine. Aminoimidazole ribotide + S-Adenosyl-L-methionine <=> 4-Amino-2-methyl-5-(phosphooxymethyl)pyrimidine + 5'-Deoxyadenosine + L-Methionine + Formate + CO (R03472, EC 4.1.99.17). Catalysed by phosphomethylpyrimidine synthase: Sfla_3133.
7) 4-Amino-2-methyl-5-(phosphooxymethyl)pyrimidine <=> 4-Amino-5-hydroxymethyl-2-methylpyrimidine diphosphate. ATP + 4-Amino-2-methyl-5-(phosphooxymethyl)pyrimidine <=> ADP + 4-Amino-5-hydroxymethyl-2-methylpyrimidine diphosphate (R04509, EC 2.7.4.7). Catalysed by hydroxymethylpyrimidine/phosphomethylpyrimidine kinase: Sfla_1737.
8) 4-Amino-5-hydroxymethyl-2-methylpyrimidine diphosphate + 2-(2-Carboxy-4-methylthiazol-5-yl)ethyl phosphate <=> Thiamin monophosphate. 4-Amino-5-hydroxymethyl-2-methylpyrimidine diphosphate + 2-(2-Carboxy-4-methylthiazol-5-yl)ethyl phosphate <=> Thiamin monophosphate + Diphosphate + CO2 (R10712, EC 2.5.1.3). Catalysed by thiamine-phosphate pyrophosphorylase: Sfla_4713.
9) Thiamin monophosphate <=> Thiamin diphosphate. ATP + Thiamin monophosphate <=> ADP + Thiamin diphosphate (R00617, EC 2.7.4.16). Catalysed by thiamine-monophosphate kinase: Sfla_1738.

## Reaction sequence 69 (genes listed for only part of it)
1) L-2-Aminoadipate <=> LysW-gamma-L-alpha-aminoadipate. L-2-Aminoadipate + alpha-Aminoadipate carrier protein LysW + ATP <=> LysW-gamma-L-alpha-aminoadipate + ADP + Orthophosphate (R09775, EC 6.3.2.43). Catalysed by [lysine-biosynthesis-protein LysW]---L-2-aminoadipate ligase: Sfla_0121.
2) LysW-gamma-L-alpha-aminoadipate <=> LysW-gamma-L-alpha-aminoadipyl 6-phosphate. LysW-gamma-L-alpha-aminoadipate + ATP <=> LysW-gamma-L-alpha-aminoadipyl 6-phosphate + ADP (R09776, EC 2.7.2.17). Catalysed by [amino group carrier protein]-L-2-aminoadipate/L-glutamate 6-kinase: Sfla_0119.
3) LysW-gamma-L-alpha-aminoadipyl 6-phosphate <=> LysW-gamma-L-alpha-aminoadipate 6-semialdehyde. LysW-gamma-L-alpha-aminoadipyl 6-phosphate + NADPH + H+ <=> LysW-gamma-L-alpha-aminoadipate 6-semialdehyde + NADP+ + Orthophosphate (R09777, EC 1.2.1.103). Catalysed by [amino group carrier protein]-6-phospho-L-2-aminoadipate/5-phospho-L-glutamate reductase: Sfla_0120.
4) LysW-gamma-L-alpha-aminoadipate 6-semialdehyde <=> LysW-gamma-L-lysine. Reaction R09778. No gene is listed for this step.
5) LysW-gamma-L-lysine <=> L-Lysine. LysW-gamma-L-lysine + H2O <=> L-Lysine + alpha-Aminoadipate carrier protein LysW (R09779, EC 3.5.1.130). Catalysed by [amino group carrier protein]-lysine/ornithine hydrolase: Sfla_0118.

## Reaction sequence 70 (genes listed for only part of it)
1) Uracil <=> 5,6-Dihydrouracil. Reaction R00978 or R00977. No gene is listed for this step.
2) 5,6-Dihydrouracil <=> 3-Ureidopropionate. 5,6-Dihydrouracil + H2O <=> 3-Ureidopropionate (R02269, EC 3.5.2.2). Catalysed by dihydropyrimidinase: Sfla_0960.
3) 3-Ureidopropionate <=> beta-Alanine. 3-Ureidopropionate + H2O <=> beta-Alanine + CO2 + Ammonia (R00905, EC 3.5.1.6). Catalysed by beta-ureidopropionase: Sfla_0962; beta-ureidopropionase / N-carbamoyl-L-amino-acid hydrolase: Sfla_3836.
4) New starting compound: Thymine <=> (R)-5,6-Dihydrothymine. Reaction R01415 or R11026. No gene is listed for this step.
5) (R)-5,6-Dihydrothymine <=> (R)-3-Ureidoisobutyrate. (R)-5,6-Dihydrothymine + H2O <=> (R)-3-Ureidoisobutyrate (R03055, EC 3.5.2.2). Catalysed by dihydropyrimidinase: Sfla_0960.
6) (R)-3-Ureidoisobutyrate <=> (R)-3-Amino-2-methylpropanoate. (R)-3-Ureidoisobutyrate + H2O <=> (R)-3-Amino-2-methylpropanoate + CO2 + Ammonia (R04666, EC 3.5.1.6). Catalysed by beta-ureidopropionase: Sfla_0962; beta-ureidopropionase / N-carbamoyl-L-amino-acid hydrolase: Sfla_3836.

## Reaction sequence 71 (genes listed for only part of it)
1) L-Tyrosine <=> 3-(4-Hydroxyphenyl)pyruvate. L-Tyrosine + 2-Oxoglutarate <=> 3-(4-Hydroxyphenyl)pyruvate + L-Glutamate (R00734, EC 2.6.1.1, 2.6.1.9). Catalysed by aspartate aminotransferase: Sfla_2542; histidinol-phosphate aminotransferase: Sfla_3129, Sfla_4769, Sfla_4962.
2) 3-(4-Hydroxyphenyl)pyruvate <=> Homogentisate. 3-(4-Hydroxyphenyl)pyruvate + Oxygen <=> Homogentisate + CO2 (R02521, EC 1.13.11.27). Catalysed by 4-hydroxyphenylpyruvate dioxygenase: Sfla_3969.
3) Homogentisate <=> 4-Maleylacetoacetate. Homogentisate + Oxygen <=> 4-Maleylacetoacetate (R02519, EC 1.13.11.5). Catalysed by homogentisate 1,2-dioxygenase: Sfla_5116.
4) 4-Maleylacetoacetate <=> 4-Fumarylacetoacetate. Reaction R03181. No gene is listed for this step.
5) 4-Fumarylacetoacetate <=> Acetoacetate + Fumarate. Acetoacetate + Fumarate <=> 4-Fumarylacetoacetate + H2O (R01364, EC 3.7.1.2). Catalysed by fumarylacetoacetase: Sfla_2608.

## Reaction sequence 72 (genes listed for only part of it)
1) D-Glucose 1-phosphate <=> ADP-glucose. Reaction R00948. No gene is listed for this step.
2) ADP-glucose <=> Amylose. Reaction R02421. No gene is listed for this step.
3) Amylose <=> Starch (R02110, EC 2.4.1.18). Catalysed by 1,4-alpha-glucan branching enzyme: Sfla_1896.
4) Starch <=> Maltodextrin. Starch + n H2O <=> (n+1) Maltodextrin (R11261, EC 3.2.1.68). Catalysed by isoamylase: Sfla_1170, Sfla_1883.
5) Maltodextrin <=> 1-alpha-D-[(1->4)-alpha-D-Glucosyl](n-1)-alpha-D-glucopyranoside (R01824, EC 5.4.99.15). Catalysed by (1->4)-alpha-D-glucan 1-alpha-D-glucosylmutase: Sfla_1171.
6) 1-alpha-D-[(1->4)-alpha-D-Glucosyl](n-1)-alpha-D-glucopyranoside <=> alpha,alpha-Trehalose. 1-alpha-D-[(1->4)-alpha-D-Glucosyl](n-1)-alpha-D-glucopyranoside + H2O <=> alpha,alpha-Trehalose + Maltodextrin (R11256, EC 3.2.1.141). Catalysed by maltooligosyltrehalose trehalohydrolase: Sfla_1176.

## Reaction sequence 73
1) Acetyl-CoA <=> Malonyl-CoA. ATP + Acetyl-CoA + HCO3- <=> ADP + Orthophosphate + Malonyl-CoA (R00742, EC 6.4.1.2). Catalysed by acetyl-CoA/propionyl-CoA/long-chain acyl-CoA carboxylase, biotin carboxylase, biotin carboxyl carrier protein: Sfla_2335.

This pathway is Metabolic pathways - Streptomyces pratensis.
KEGG pathway sfa01100
